# Metabolic pathways - Bacillus velezensis TrigoCor1448 (part 6 of 8)
KEGG pathway bamt01100
Organism: Bacillus velezensis TrigoCor1448 (Prokaryotes > Bacteria > Bacilli > Bacillus)
Derived from the reference map by orthology, which does not show that the pathway is active here.

Further reactions
- (4R)-4-Hydroxy-2-oxoglutarate <=> L-erythro-4-Hydroxyglutamate. L-erythro-4-Hydroxyglutamate + 2-Oxoglutarate <=> (4R)-4-Hydroxy-2-oxoglutarate + L-Glutamate (R05052, EC 2.6.1.1). Catalysed by aspartate aminotransferase: AJ82_11655; aspartate aminotransferase: AJ82_05480.
- L-erythro-4-Hydroxyglutamate <=> L-1-Pyrroline-3-hydroxy-5-carboxylate. L-1-Pyrroline-3-hydroxy-5-carboxylate + NAD+ + 2 H2O <=> L-erythro-4-Hydroxyglutamate + NADH + H+ (R04444, EC 1.2.1.88). Catalysed by 1-pyrroline-5-carboxylate dehydrogenase: AJ82_01890, AJ82_19750.
- L-erythro-4-Hydroxyglutamate <=> L-1-Pyrroline-3-hydroxy-5-carboxylate. L-1-Pyrroline-3-hydroxy-5-carboxylate + NADP+ + 2 H2O <=> L-erythro-4-Hydroxyglutamate + NADPH + H+ (R04445, EC 1.2.1.88). Catalysed by 1-pyrroline-5-carboxylate dehydrogenase: AJ82_01890, AJ82_19750.
- L-erythro-4-Hydroxyglutamate <=> L-4-Hydroxyglutamate semialdehyde. L-erythro-4-Hydroxyglutamate + NADH + H+ <=> L-4-Hydroxyglutamate semialdehyde + NAD+ + H2O (R05051, EC 1.2.1.88). Catalysed by 1-pyrroline-5-carboxylate dehydrogenase: AJ82_01890, AJ82_19750.
- (4R)-4-Hydroxy-2-oxoglutarate <=> L-erythro-4-Hydroxyglutamate. D-Aspartate + (4R)-4-Hydroxy-2-oxoglutarate <=> Oxaloacetate + L-erythro-4-Hydroxyglutamate (R05053, EC 2.6.1.21). Catalysed by D-alanine transaminase: AJ82_05540.
- Glyoxylate <=> Glycolate. Glycolate + Acceptor <=> Glyoxylate + Reduced acceptor (R00476, EC 1.1.99.14). Catalysed by glycolate dehydrogenase FAD-linked subunit: AJ82_14545; glycolate dehydrogenase iron-sulfur subunit: AJ82_14550.
- Pyridoxine <=> Pyridoxine phosphate. ATP + Pyridoxine <=> ADP + Pyridoxine phosphate (R01909, EC 2.7.1.35). Catalysed by pyridoxine kinase: AJ82_19895.
- Glycine <=> L-2-Amino-3-oxobutanoic acid. Acetyl-CoA + Glycine <=> CoA + L-2-Amino-3-oxobutanoic acid (R00371, EC 2.3.1.29). Catalysed by glycine C-acetyltransferase: AJ82_09570.
- L-Threonine <=> L-2-Amino-3-oxobutanoic acid. L-Threonine + NAD+ <=> L-2-Amino-3-oxobutanoic acid + NADH + H+ (R01465, EC 1.1.1.103). Catalysed by threonine 3-dehydrogenase: tdh (AJ82_09565).
- Acetate <=> Acetyl adenylate. ATP + Acetate <=> Diphosphate + Acetyl adenylate (R00316, EC 6.2.1.1). Catalysed by acetyl-CoA synthetase: AJ82_15030, AJ82_15180.
- Acetyl adenylate <=> Acetyl-CoA. Acetyl adenylate + CoA <=> AMP + Acetyl-CoA (R00236, EC 6.2.1.1). Catalysed by acetyl-CoA synthetase: AJ82_15030, AJ82_15180.
- Acetaldehyde <=> Acetate. Acetaldehyde + NAD+ + H2O <=> Acetate + NADH + H+ (R00710, EC 1.2.1.3). Catalysed by aldehyde dehydrogenase (NAD+): AJ82_10825, AJ82_15095, AJ82_20805.
- Pyruvate <=> Acetyl phosphate. Pyruvate + Orthophosphate + Oxygen <=> Acetyl phosphate + Hydrogen peroxide + CO2 (R00207, EC 1.2.3.3). Catalysed by pyruvate oxidase: AJ82_02515.
- Acetyl phosphate <=> Acetate. Acetyl phosphate + H2O <=> Acetate + Orthophosphate (R00317, EC 3.6.1.7). Catalysed by acylphosphatase: AJ82_04380.
- Pyruvate <=> Acetyl-CoA. Pyruvate + CoA + NAD+ <=> Acetyl-CoA + CO2 + NADH + H+ (R00209, EC 1.2.1.104). Catalysed by pyruvate dehydrogenase E1 component subunit alpha: AJ82_08275; pyruvate dehydrogenase E1 component subunit beta: AJ82_08280; dihydrolipoyl dehydrogenase: acoL, AJ82_08290, AJ82_12655; pyruvate dehydrogenase E2 component (dihydrolipoyllysine-residue acetyltransferase): AJ82_04645, AJ82_08285.
- Pyruvate <=> (S)-Lactate. (S)-Lactate + NAD+ <=> Pyruvate + NADH + H+ (R00703, EC 1.1.1.27). Catalysed by L-lactate dehydrogenase: AJ82_01810.
- Pyruvate <=> L-Cysteine. L-Cysteine + H2O <=> Hydrogen sulfide + Pyruvate + Ammonia (R00782, EC 4.4.1.1, 4.4.1.13). Catalysed by cysteine-S-conjugate beta-lyase: AJ82_06710; cysteine-S-conjugate beta-lyase: AJ82_16145; cystathionine gamma-lyase / homocysteine desulfhydrase: AJ82_13760.
- L-Cystine <=> Thiocysteine. L-Cystine + H2O <=> Pyruvate + Ammonia + Thiocysteine (R02408, EC 4.4.1.1, 4.4.1.13). Catalysed by cysteine-S-conjugate beta-lyase: AJ82_06710; cysteine-S-conjugate beta-lyase: AJ82_16145; cystathionine gamma-lyase / homocysteine desulfhydrase: AJ82_13760.
- L-Cysteate <=> 3-Sulfopyruvate. L-Cysteate + 2-Oxoglutarate <=> 3-Sulfopyruvate + L-Glutamate (R02433, EC 2.6.1.1). Catalysed by aspartate aminotransferase: AJ82_11655; aspartate aminotransferase: AJ82_05480.
- Pyruvate <=> D-Alanine. D-Alanine + 2-Oxoglutarate <=> Pyruvate + D-Glutamate (R01148, EC 2.6.1.21). Catalysed by D-alanine transaminase: AJ82_05540.
- D-Alanine <=> D-Alanyl-D-alanine. ATP + 2 D-Alanine <=> ADP + Orthophosphate + D-Alanyl-D-alanine (R01150, EC 6.3.2.4). Catalysed by D-alanine-D-alanine ligase: ddl (AJ82_02695).
- D-Alanine <=> O-D-Alanyl-poly(ribitol phosphate). ATP + D-Alanine + Poly(ribitol phosphate) <=> AMP + Diphosphate + O-D-Alanyl-poly(ribitol phosphate) (R02718, EC 6.1.1.13). Catalysed by D-alanine--poly(phosphoribitol) ligase subunit 1: AJ82_20155; D-alanine--poly(phosphoribitol) ligase subunit 2: AJ82_20165.
- Pyruvate <=> D-Alanine. D-Amino acid + Pyruvate <=> 2-Oxo acid + D-Alanine (R01344, EC 2.6.1.21). Catalysed by D-alanine transaminase: AJ82_05540.
- L-Cysteine <=> D-Cysteine (R00903, EC 5.1.1.10). Catalysed by amino-acid racemase: AJ82_03050.
- 3-Sulfinylpyruvate <=> 3-Sulfino-L-alanine. 3-Sulfino-L-alanine + 2-Oxoglutarate <=> 3-Sulfinylpyruvate + L-Glutamate (R02619, EC 2.6.1.1). Catalysed by aspartate aminotransferase: AJ82_11655; aspartate aminotransferase: AJ82_05480.
- L-Cysteine + [Enzyme]-cysteine <=> [Enzyme]-S-sulfanylcysteine. [Enzyme]-cysteine + L-Cysteine <=> [Enzyme]-S-sulfanylcysteine + L-Alanine (R07460, EC 2.8.1.7). Catalysed by cysteine desulfurase: AJ82_13900, AJ82_14085, AJ82_15045.
- Taurine <=> Sulfoacetaldehyde. Taurine + Pyruvate <=> Sulfoacetaldehyde + L-Alanine (R05652, EC 2.6.1.77). Catalysed by taurine-pyruvate aminotransferase: AJ82_05330.
- Mercaptopyruvate <=> L-Cysteine. L-Cysteine + 2-Oxoglutarate <=> Mercaptopyruvate + Glutamate (R00896, EC 2.6.1.1). Catalysed by aspartate aminotransferase: AJ82_11655; aspartate aminotransferase: AJ82_05480.
- Phosphoenolpyruvate <=> Pyruvate. Nucleoside triphosphate + Pyruvate <=> NDP + Phosphoenolpyruvate (R02320, EC 2.7.1.40). Catalysed by pyruvate kinase: AJ82_14870.
- Oxaloacetate <=> L-Aspartate. L-Aspartate + H2O + Oxygen <=> Oxaloacetate + Ammonia + Hydrogen peroxide (R00357, EC 1.4.3.16). Catalysed by L-aspartate oxidase: AJ82_14080.
- 2-Oxoglutarate <=> Succinyl-CoA. 2-Oxoglutarate + CoA + NAD+ <=> Succinyl-CoA + CO2 + NADH + H+ (R08549, EC 1.2.1.105). Catalysed by 2-oxoglutarate dehydrogenase E1 component: AJ82_10860; dihydrolipoyl dehydrogenase: acoL, AJ82_08290, AJ82_12655; 2-oxoglutarate dehydrogenase E2 component (dihydrolipoamide succinyltransferase): AJ82_10855.
- D-Glutamate <=> D-Glutamine. D-Glutamine + H2O <=> D-Glutamate + Ammonia (R01579, EC 3.5.1.2). Catalysed by glutaminase: AJ82_01535, AJ82_08400; phosphoribosylformylglycinamidine synthase subunit PurQ / glutaminase: AJ82_03845.
- L-Glutamine <=> D-Glutamine (R00579, EC 5.1.1.10). Catalysed by amino-acid racemase: AJ82_03050.
- 2-Hydroxy-6-oxoocta-2,4,7-trienoate <=> 3-Vinylcatechol. 3-Vinylcatechol + Oxygen <=> 2-Hydroxy-6-oxoocta-2,4,7-trienoate (R05404, EC 1.13.11.2). Catalysed by catechol 2,3-dioxygenase: AJ82_04700.
- (S)-Methylmalonate semialdehyde <=> Propanoyl-CoA. (S)-Methylmalonate semialdehyde + CoA + NAD+ <=> Propanoyl-CoA + CO2 + NADH + H+ (R00935, EC 1.2.1.27). Catalysed by malonate-semialdehyde dehydrogenase (acetylating) / methylmalonate-semialdehyde dehydrogenase: AJ82_20745.
- (S)-Methylmalonate semialdehyde <=> Methylmalonate. (S)-Methylmalonate semialdehyde + NAD+ + H2O <=> Methylmalonate + NADH + H+ (R03869, EC 1.2.1.3). Catalysed by aldehyde dehydrogenase (NAD+): AJ82_10825, AJ82_15095, AJ82_20805.
- (S)-Methylmalonate semialdehyde <=> L-3-Aminoisobutanoate. L-3-Aminoisobutanoate + 2-Oxoglutarate <=> (S)-Methylmalonate semialdehyde + L-Glutamate (R04188, EC 2.6.1.22). Catalysed by 4-aminobutyrate aminotransferase / (S)-3-amino-2-methylpropionate transaminase / 5-aminovalerate transaminase: AJ82_02285.
- 2-Methylpropanoyl-CoA <=> [Dihydrolipoyllysine-residue (2-methylpropanoyl)transferase] S-(2-methylpropanoyl)dihydrolipoyllysine. 2-Methylpropanoyl-CoA + Enzyme N6-(dihydrolipoyl)lysine <=> CoA + [Dihydrolipoyllysine-residue (2-methylpropanoyl)transferase] S-(2-methylpropanoyl)dihydrolipoyllysine (R02662, EC 2.3.1.168). Catalysed by 2-oxoisovalerate dehydrogenase E2 component (dihydrolipoyl transacylase): AJ82_12640.
- D-Phenylalanine <=> Phenylpyruvate. D-Phenylalanine + 2-Oxoglutarate <=> Phenylpyruvate + D-Glutamate (R01582, EC 2.6.1.21). Catalysed by D-alanine transaminase: AJ82_05540.
- 4-Hydroxyphenylacetate <=> 3,4-Dihydroxyphenylacetate. 4-Hydroxyphenylacetate + Oxygen + NADH + H+ <=> 3,4-Dihydroxyphenylacetate + NAD+ + H2O (R02698, EC 1.14.14.9). Catalysed by 4-hydroxyphenylacetate 3-monooxygenase: AJ82_01435.
- 4-Hydroxy-3-methoxy-benzaldehyde <=> Vanillate. 4-Hydroxy-3-methoxy-benzaldehyde + NAD+ + H2O <=> Vanillate + NADH + H+ (R05699, EC 1.2.1.67). Catalysed by vanillin dehydrogenase: AJ82_04210.
- Itaconate <=> Itaconyl-CoA. ATP + Itaconate + CoA <=> ADP + Orthophosphate + Itaconyl-CoA (R02404, EC 6.2.1.5). Catalysed by succinyl-CoA synthetase alpha subunit: AJ82_09100; succinyl-CoA synthetase beta subunit: sucC.
- Glycerone phosphate <=> Methylglyoxal. Glycerone phosphate <=> Methylglyoxal + Orthophosphate (R01016, EC 4.2.3.3). Catalysed by methylglyoxal synthase: AJ82_11715.
- Glycerone phosphate <=> 2-Deoxy-5-keto-D-gluconic acid 6-phosphate. 2-Deoxy-5-keto-D-gluconic acid 6-phosphate <=> 3-Oxopropanoate + Glycerone phosphate (R05378, EC 4.1.2.29). Catalysed by 6-phospho-5-dehydro-2-deoxy-D-gluconate aldolase: AJ82_20700.
- 2-Deoxy-5-keto-D-gluconic acid 6-phosphate <=> 2-Deoxy-5-keto-D-gluconic acid. 2-Deoxy-5-keto-D-gluconic acid + ATP <=> 2-Deoxy-5-keto-D-gluconic acid 6-phosphate + ADP (R05661, EC 2.7.1.92). Catalysed by 5-dehydro-2-deoxygluconokinase: AJ82_20735.
- D-Ribulose 5-phosphate <=> D-Ribulose. ATP + D-Ribulose <=> ADP + D-Ribulose 5-phosphate (R01526, EC 2.7.1.16). Catalysed by L-ribulokinase: AJ82_14595.
- GTP <=> Guanosine 3'-diphosphate 5'-triphosphate. ATP + GTP <=> AMP + Guanosine 3'-diphosphate 5'-triphosphate (R00429, EC 2.7.6.5). Catalysed by GTP diphosphokinase / guanosine-3',5'-bis(diphosphate) 3'-diphosphatase: AJ82_13965; GTP pyrophosphokinase: AJ82_06525, AJ82_20135.
- Guanosine 3',5'-bis(diphosphate) <=> GDP. Guanosine 3',5'-bis(diphosphate) + H2O <=> GDP + Diphosphate (R00336, EC 3.1.7.2). Catalysed by GTP diphosphokinase / guanosine-3',5'-bis(diphosphate) 3'-diphosphatase: AJ82_13965.
- GDP <=> GTP. GTP + Pyruvate <=> GDP + Phosphoenolpyruvate (R00430, EC 2.7.1.40). Catalysed by pyruvate kinase: AJ82_14870.
- Guanine <=> GMP. GMP + Diphosphate <=> Guanine + 5-Phospho-alpha-D-ribose 1-diphosphate (R01229, EC 2.4.2.22, 2.4.2.8). Catalysed by hypoxanthine phosphoribosyltransferase: AJ82_00430; xanthine phosphoribosyltransferase: AJ82_11520.
- Xanthine <=> Xanthosine 5'-phosphate. Xanthosine 5'-phosphate + Diphosphate <=> Xanthine + 5-Phospho-alpha-D-ribose 1-diphosphate (R02142, EC 2.4.2.22, 2.4.2.8). Catalysed by hypoxanthine phosphoribosyltransferase: AJ82_00430; xanthine phosphoribosyltransferase: AJ82_11520.
- Xanthosine 5'-phosphate <=> Xanthosine. Xanthosine 5'-phosphate + H2O <=> Xanthosine + Orthophosphate (R02719, EC 3.1.3.5). Catalysed by 5'-nucleotidase: AJ82_05290; 2',3'-cyclic-nucleotide 2'-phosphodiesterase / 3'-nucleotidase / 5'-nucleotidase: cpdB.
- Xanthosine <=> Xanthine. Xanthosine + Orthophosphate <=> Xanthine + alpha-D-Ribose 1-phosphate (R02297, EC 2.4.2.1). Catalysed by purine-nucleoside phosphorylase: AJ82_12265; purine-nucleoside phosphorylase: AJ82_11030.
- dGTP <=> dGMP. dGTP + H2O <=> dGMP + Diphosphate (R01855, EC 3.6.1.-). Catalysed by XTP/dITP diphosphohydrolase: AJ82_14360.
- Deoxyguanosine <=> dGMP. ATP + Deoxyguanosine <=> ADP + dGMP (R01967, EC 2.7.1.113). Catalysed by deoxyguanosine kinase: AJ82_00115.
- Deoxyguanosine <=> dGMP. dGMP + H2O <=> Deoxyguanosine + Orthophosphate (R01968, EC 3.1.3.5). Catalysed by 5'-nucleotidase: AJ82_05290; 2',3'-cyclic-nucleotide 2'-phosphodiesterase / 3'-nucleotidase / 5'-nucleotidase: cpdB.
- Deoxyguanosine <=> Guanine. Deoxyguanosine + Orthophosphate <=> Guanine + 2-Deoxy-D-ribose 1-phosphate (R01969, EC 2.4.2.1). Catalysed by purine-nucleoside phosphorylase: AJ82_12265; purine-nucleoside phosphorylase: AJ82_11030.
- Dihydrofolate <=> Folate. Dihydrofolate + NAD+ <=> Folate + NADH + H+ (R02235, EC 1.5.1.3). Catalysed by dihydrofolate reductase: AJ82_11320.
- Folate <=> Tetrahydrofolate. Tetrahydrofolate + 2 NAD+ <=> Folate + 2 NADH + 2 H+ (R00937, EC 1.5.1.3). Catalysed by dihydrofolate reductase: AJ82_11320.
- Tetrahydrofolate <=> 10-Formyltetrahydrofolate. 10-Formyltetrahydrofolate + H2O <=> Formate + Tetrahydrofolate (R00944, EC 3.5.1.10). Catalysed by formyltetrahydrofolate deformylase: AJ82_07400.
- Folinic acid <=> 5,10-Methenyltetrahydrofolate. ATP + Folinic acid + H+ <=> ADP + Orthophosphate + 5,10-Methenyltetrahydrofolate (R02301, EC 6.3.3.2). Catalysed by 5-formyltetrahydrofolate cyclo-ligase: AJ82_13140.
- Tetrahydrofolate <=> 10-Formyltetrahydrofolate. L-Methionyl-tRNA + 10-Formyltetrahydrofolate <=> Tetrahydrofolate + N-Formylmethionyl-tRNA (R03940, EC 2.1.2.9). Catalysed by methionyl-tRNA formyltransferase: AJ82_08915.
- Tetrahydrofolate <=> 5,10-Methenyltetrahydrofolate. 5'-Phosphoribosylglycinamide + 5,10-Methenyltetrahydrofolate + H2O <=> 5'-Phosphoribosyl-N-formylglycinamide + Tetrahydrofolate (R04326, EC 2.1.2.2). Catalysed by phosphoribosylglycinamide formyltransferase 1: AJ82_03865.
- Folate <=> Tetrahydrofolate. Tetrahydrofolate + 2 NADP+ <=> Folate + 2 NADPH + 2 H+ (R00940, EC 1.5.1.3). Catalysed by dihydrofolate reductase: AJ82_11320.
- Dihydrofolate <=> Folate. Dihydrofolate + NADP+ <=> Folate + NADPH + H+ (R02236, EC 1.5.1.3). Catalysed by dihydrofolate reductase: AJ82_11320.
- P1,P4-Bis(5'-adenosyl)tetraphosphate <=> ADP. P1,P4-Bis(5'-adenosyl)tetraphosphate + H2O <=> 2 ADP (R00125, EC 3.6.1.41). Catalysed by bis(5'-nucleosyl)-tetraphosphatase (symmetrical): AJ82_13520.
- Adenosine <=> Adenine. Adenosine + Orthophosphate <=> Adenine + alpha-D-Ribose 1-phosphate (R01561, EC 2.4.2.1). Catalysed by purine-nucleoside phosphorylase: AJ82_12265; purine-nucleoside phosphorylase: AJ82_11030; purine-nucleoside/S-methyl-5'-thioadenosine phosphorylase / adenosine deaminase: AJ82_08695.
- AMP <=> Adenine. AMP + Diphosphate <=> Adenine + 5-Phospho-alpha-D-ribose 1-diphosphate (R00190, EC 2.4.2.7). Catalysed by adenine phosphoribosyltransferase: AJ82_13970.
- dATP <=> dADP. dATP + Pyruvate <=> dADP + Phosphoenolpyruvate (R01138, EC 2.7.1.40). Catalysed by pyruvate kinase: AJ82_14870.
- dADP <=> dAMP. ATP + dAMP <=> ADP + dADP (R01547, EC 2.7.4.3). Catalysed by adenylate kinase: AJ82_00805.
- dAMP <=> Deoxyadenosine. dAMP + H2O <=> Deoxyadenosine + Orthophosphate (R02088, EC 3.1.3.5). Catalysed by 5'-nucleotidase: AJ82_05290; 2',3'-cyclic-nucleotide 2'-phosphodiesterase / 3'-nucleotidase / 5'-nucleotidase: cpdB.
- Deoxyadenosine <=> Adenine. Deoxyadenosine + Orthophosphate <=> Adenine + 2-Deoxy-D-ribose 1-phosphate (R02557, EC 2.4.2.1). Catalysed by purine-nucleoside phosphorylase: AJ82_12265; purine-nucleoside phosphorylase: AJ82_11030.
- dAMP <=> Deoxyadenosine. ATP + Deoxyadenosine <=> ADP + dAMP (R02089, EC 2.7.1.76). Catalysed by deoxyadenosine/deoxycytidine kinase: AJ82_00110.
- Methanesulfonic acid <=> Sulfite. Methanesulfonic acid + Reduced FMN + Oxygen <=> FMN + Sulfite + H2O + Formaldehyde (R10206, EC 1.14.14.34, 1.14.14.5). Catalysed by alkanesulfonate monooxygenase: AJ82_05110.
- L-Methionine <=> L-Methionine S-oxide. L-Methionine + Thioredoxin disulfide + H2O <=> L-Methionine S-oxide + Thioredoxin (R02025, EC 1.8.4.14). Catalysed by L-methionine (R)-S-oxide reductase: AJ82_15075.
- Cob(I)yrinate a,c diamide <=> Adenosyl cobyrinate a,c diamide. Cob(I)yrinate a,c diamide + ATP <=> Adenosyl cobyrinate a,c diamide + Triphosphate (R05220, EC 2.5.1.17). Catalysed by cob(I)alamin adenosyltransferase: AJ82_17130.
- 1-(5'-Phosphoribosyl)-5-amino-4-imidazolecarboxamide <=> 5-Amino-4-imidazolecarboxyamide. 1-(5'-Phosphoribosyl)-5-amino-4-imidazolecarboxamide + Diphosphate <=> 5-Amino-4-imidazolecarboxyamide + 5-Phospho-alpha-D-ribose 1-diphosphate (R04378, EC 2.4.2.7). Catalysed by adenine phosphoribosyltransferase: AJ82_13970.
- Hypoxanthine <=> Adenine. Adenine + H2O <=> Hypoxanthine + Ammonia (R01244, EC 3.5.4.2). Catalysed by adenine deaminase: AJ82_03885, AJ82_08185.
- Hypoxanthine <=> Deoxyinosine. Deoxyinosine + Orthophosphate <=> Hypoxanthine + 2-Deoxy-D-ribose 1-phosphate (R02748, EC 2.4.2.1). Catalysed by purine-nucleoside phosphorylase: AJ82_12265; purine-nucleoside phosphorylase: AJ82_11030.
- IMP <=> Hypoxanthine. IMP + Diphosphate <=> Hypoxanthine + 5-Phospho-alpha-D-ribose 1-diphosphate (R01132, EC 2.4.2.8). Catalysed by hypoxanthine phosphoribosyltransferase: AJ82_00430.
- IMP <=> GMP. IMP + Ammonia + NADP+ <=> GMP + NADPH + H+ (R01134, EC 1.7.1.7). Catalysed by GMP reductase: AJ82_16515.
- Dimethylallyl diphosphate <=> tRNA containing 6-isopentenyladenosine. Dimethylallyl diphosphate + tRNA adenine <=> Diphosphate + tRNA containing 6-isopentenyladenosine (R01122, EC 2.5.1.75). Catalysed by tRNA dimethylallyltransferase: AJ82_09745.
- 3-Methyl-2-oxobutanoic acid <=> L-Valine. L-Valine + H2O + NAD+ <=> 3-Methyl-2-oxobutanoic acid + Ammonia + NADH + H+ (R01434, EC 1.4.1.9). Catalysed by leucine dehydrogenase: AJ82_12665.
- 3-Methyl-2-oxobutanoic acid <=> [Dihydrolipoyllysine-residue (2-methylpropanoyl)transferase] S-(2-methylpropanoyl)dihydrolipoyllysine. 3-Methyl-2-oxobutanoic acid + Enzyme N6-(lipoyl)lysine <=> [Dihydrolipoyllysine-residue (2-methylpropanoyl)transferase] S-(2-methylpropanoyl)dihydrolipoyllysine + CO2 (R01701, EC 1.2.4.4). Catalysed by 2-oxoisovalerate dehydrogenase E1 component subunit alpha: AJ82_12650; 2-oxoisovalerate dehydrogenase E1 component subunit beta: AJ82_12645.
- 2-Oxobutanoate <=> 2-(alpha-Hydroxypropyl)thiamine diphosphate. 2-Oxobutanoate + Thiamin diphosphate <=> 2-(alpha-Hydroxypropyl)thiamine diphosphate + CO2 (R10996, EC 1.2.4.4). Catalysed by 2-oxoisovalerate dehydrogenase E1 component subunit alpha: AJ82_12650; 2-oxoisovalerate dehydrogenase E1 component subunit beta: AJ82_12645.
- 2-(alpha-Hydroxypropyl)thiamine diphosphate <=> Enzyme N6-(S-propyldihydrolipoyl)lysine. 2-(alpha-Hydroxypropyl)thiamine diphosphate + Enzyme N6-(lipoyl)lysine <=> Enzyme N6-(S-propyldihydrolipoyl)lysine + Thiamin diphosphate (R10997, EC 1.2.4.4). Catalysed by 2-oxoisovalerate dehydrogenase E1 component subunit alpha: AJ82_12650; 2-oxoisovalerate dehydrogenase E1 component subunit beta: AJ82_12645.
- (S)-3-Methyl-2-oxopentanoic acid <=> L-Isoleucine. L-Isoleucine + NAD+ + H2O <=> (S)-3-Methyl-2-oxopentanoic acid + Ammonia + NADH + H+ (R02196, EC 1.4.1.9). Catalysed by leucine dehydrogenase: AJ82_12665.
- (S)-3-Methyl-2-oxopentanoic acid <=> [Dihydrolipoyllysine-residue (2-methylpropanoyl)transferase] S-(2-methylbutanoyl)dihydrolipoyllysine. (S)-3-Methyl-2-oxopentanoic acid + Enzyme N6-(lipoyl)lysine <=> [Dihydrolipoyllysine-residue (2-methylpropanoyl)transferase] S-(2-methylbutanoyl)dihydrolipoyllysine + CO2 (R04225, EC 1.2.4.4). Catalysed by 2-oxoisovalerate dehydrogenase E1 component subunit alpha: AJ82_12650; 2-oxoisovalerate dehydrogenase E1 component subunit beta: AJ82_12645.
- (S)-2-Methylbutanoyl-CoA <=> [Dihydrolipoyllysine-residue (2-methylpropanoyl)transferase] S-(2-methylbutanoyl)dihydrolipoyllysine. (S)-2-Methylbutanoyl-CoA + Enzyme N6-(dihydrolipoyl)lysine <=> CoA + [Dihydrolipoyllysine-residue (2-methylpropanoyl)transferase] S-(2-methylbutanoyl)dihydrolipoyllysine (R03174, EC 2.3.1.168). Catalysed by 2-oxoisovalerate dehydrogenase E2 component (dihydrolipoyl transacylase): AJ82_12640.
- alpha-D-Glucose <=> D-Fructose (R00878, EC 5.3.1.5). Catalysed by xylose isomerase: AJ82_09870.
- D-Fructose <=> D-Fructose 6-phosphate. ATP + D-Fructose <=> ADP + D-Fructose 6-phosphate (R00760, EC 2.7.1.4). Catalysed by fructokinase: AJ82_03645, AJ82_20270.
- D-Fructose 1-phosphate <=> Glycerone phosphate. D-Fructose 1-phosphate <=> Glycerone phosphate + D-Glyceraldehyde (R02568, EC 4.1.2.13). Catalysed by fructose-bisphosphate aldolase, class II: AJ82_19355.
- D-Fructose 1-phosphate <=> D-Fructose 1,6-bisphosphate. ATP + D-Fructose 1-phosphate <=> ADP + D-Fructose 1,6-bisphosphate (R13203, EC 2.7.1.56). Catalysed by 1-phosphofructokinase: AJ82_08115.
- D-Mannose <=> D-Mannose 6-phosphate. Protein N(pi)-phospho-L-histidine + D-Mannose <=> Protein histidine + D-Mannose 6-phosphate (R02630, EC 2.7.1.191). Catalysed by mannose PTS system EIIBCA component: AJ82_13665.
- D-Fructose <=> D-Fructose 1-phosphate. Protein N(pi)-phospho-L-histidine + D-Fructose <=> Protein histidine + D-Fructose 1-phosphate (R03232, EC 2.7.1.202). Catalysed by fructose PTS system EIIBC or EIIC component: AJ82_08120.
- alpha-D-Glucose <=> beta-D-Glucose (R01602, EC 5.1.3.3). Catalysed by aldose 1-epimerase: AJ82_10490.
- beta-D-Glucose <=> beta-D-Glucose 6-phosphate. ATP + beta-D-Glucose <=> ADP + beta-D-Glucose 6-phosphate (R01600, EC 2.7.1.2). Catalysed by glucokinase: AJ82_13120.
- alpha-D-Glucose <=> Dextrin. Dextrin + H2O <=> D-Glucose + Dextrin (R01791, EC 3.2.1.10). Catalysed by oligo-1,6-glucosidase: AJ82_01705.
- alpha-D-Glucose 6-phosphate <=> alpha-D-Glucose. Protein N(pi)-phospho-L-histidine + D-Glucose <=> Protein histidine + alpha-D-Glucose 6-phosphate (R02738, EC 2.7.1.199). Catalysed by sugar PTS system EIIA component: AJ82_11585; glucose PTS system EIICBA or EIICB component: AJ82_07860.
- CTP <=> CMP. CTP + H2O <=> CMP + Diphosphate (R00515, EC 3.6.1.-). Catalysed by nucleoside triphosphate pyrophosphatase: AJ82_14175.
- CMP <=> Cytidine. CMP + H2O <=> Cytidine + Orthophosphate (R00511, EC 3.1.3.5). Catalysed by 5'-nucleotidase: AJ82_05290; 2',3'-cyclic-nucleotide 2'-phosphodiesterase / 3'-nucleotidase / 5'-nucleotidase: cpdB.
- Cytidine <=> Uridine. Cytidine + H2O <=> Uridine + Ammonia (R01878, EC 3.5.4.5). Catalysed by cytidine deaminase: AJ82_13340.
- Cytidine <=> Cytosine. Cytidine + Orthophosphate <=> Cytosine + alpha-D-Ribose 1-phosphate (R02296, EC 2.4.2.2). Catalysed by pyrimidine-nucleoside phosphorylase: deoA.
- CMP <=> Cytidine. ATP + Cytidine <=> ADP + CMP (R00513, EC 2.7.1.48). Catalysed by uridine kinase: AJ82_13800.
- CMP <=> Cytidine. UTP + Cytidine <=> UDP + CMP (R00516). Catalysed by uridine kinase: AJ82_13800.
- CMP <=> Cytidine. GTP + Cytidine <=> GDP + CMP (R00517, EC 2.7.1.48). Catalysed by uridine kinase: AJ82_13800.
- CMP <=> Cytidine. dATP + Cytidine <=> dADP + CMP (R01548). Catalysed by uridine kinase: AJ82_13800.
- CMP <=> Cytidine. dGTP + Cytidine <=> dGDP + CMP (R02091). Catalysed by uridine kinase: AJ82_13800.
- CMP <=> Cytidine. dCTP + Cytidine <=> dCDP + CMP (R02371). Catalysed by uridine kinase: AJ82_13800.
- CMP <=> Cytidine. dUTP + Cytidine <=> dUDP + CMP (R02372). Catalysed by uridine kinase: AJ82_13800.
- CDP <=> CMP. ATP + CMP <=> ADP + CDP (R00512, EC 2.7.4.25). Catalysed by CMP/dCMP kinase: AJ82_11940.
- dUDP <=> dUMP. ATP + dUMP <=> ADP + dUDP (R02098, EC 2.7.4.9). Catalysed by dTMP kinase: AJ82_00215.
- dUMP <=> dCMP. dCMP + H2O <=> dUMP + Ammonia (R01663, EC 3.5.4.12). Catalysed by dCMP deaminase: AJ82_13495.
- L-Lysine <=> (3S)-3,6-Diaminohexanoate (R00461, EC 5.4.3.2). Catalysed by lysine 2,3-aminomutase: AJ82_11080.
- D-Lysine <=> 6-Amino-2-oxohexanoate. D-Lysine + 2-Oxo acid <=> 6-Amino-2-oxohexanoate + D-Amino acid (R02851, EC 2.6.1.21). Catalysed by D-alanine transaminase: AJ82_05540.
- L-Serine <=> D-Serine (R00589, EC 5.1.1.10). Catalysed by amino-acid racemase: AJ82_03050.
- D-Serine <=> Pyruvate. D-Serine <=> Pyruvate + Ammonia (R00221, EC 4.3.1.18). Catalysed by D-serine dehydratase: AJ82_12420.
- L-Serine <=> Dehydroalanine. L-Serine <=> Dehydroalanine + H2O (R00590, EC 4.3.1.17). Catalysed by L-serine dehydratase: AJ82_08975, AJ82_08980.
- L-Serine <=> 5,10-Methylenetetrahydromethanopterin. L-Serine + 5,6,7,8-Tetrahydromethanopterin <=> 5,10-Methylenetetrahydromethanopterin + Glycine + H2O (R09099, EC 2.1.2.1). Catalysed by glycine hydroxymethyltransferase: AJ82_19235.
- Chitosan <=> D-Glucosaminide. Chitosan + H2O <=> D-Glucosaminide + Chitosan (R02833, EC 3.2.1.132). Catalysed by chitosanase: AJ82_16845.
- Chitobiose <=> N-Acetyl-D-glucosamine. Chitobiose + H2O <=> 2 N-Acetyl-D-glucosamine (R00022, EC 3.2.1.52). Catalysed by beta-N-acetylhexosaminidase: AJ82_01205.
- Uroporphyrinogen I <=> Coproporphyrinogen I. Uroporphyrinogen I <=> Coproporphyrinogen I + 4 CO2 (R04972, EC 4.1.1.37). Catalysed by uroporphyrinogen decarboxylase: AJ82_05820.
- Heme <=> Heme O. Heme + H2O + trans,trans-Farnesyl diphosphate <=> Heme O + Diphosphate (R07411, EC 2.5.1.141). Catalysed by heme o synthase: AJ82_08430.
- Heme O <=> Heme A. Heme O + H2O + 2 Acceptor <=> Heme A + 2 Reduced acceptor (R07412, EC 1.17.99.9). Catalysed by heme a synthase: AJ82_08420.
- Hydroxyproline <=> L-1-Pyrroline-3-hydroxy-5-carboxylate. Hydroxyproline + NAD+ <=> L-1-Pyrroline-3-hydroxy-5-carboxylate + NADH + H+ (R03291, EC 1.5.1.2). Catalysed by pyrroline-5-carboxylate reductase: AJ82_10600, AJ82_12435.
- Hydroxyproline <=> L-1-Pyrroline-3-hydroxy-5-carboxylate. Hydroxyproline + NADP+ <=> L-1-Pyrroline-3-hydroxy-5-carboxylate + NADPH + H+ (R03293, EC 1.5.1.2). Catalysed by pyrroline-5-carboxylate reductase: AJ82_10600, AJ82_12435.
- alpha-D-Ribose 1-phosphate <=> D-Ribose 5-phosphate (R01057, EC 5.4.2.2, 5.4.2.7). Catalysed by phosphoglucomutase: AJ82_05355; phosphopentomutase: AJ82_12270.
- UMP <=> UTP. UTP + H2O <=> UMP + Diphosphate (R00662, EC 3.6.1.-). Catalysed by nucleoside triphosphate pyrophosphatase: AJ82_14175.
- UMP <=> Uridine. UMP + H2O <=> Uridine + Orthophosphate (R00963, EC 3.1.3.5). Catalysed by 5'-nucleotidase: AJ82_05290; 2',3'-cyclic-nucleotide 2'-phosphodiesterase / 3'-nucleotidase / 5'-nucleotidase: cpdB.
- UMP <=> Uracil. UMP + Diphosphate <=> Uracil + 5-Phospho-alpha-D-ribose 1-diphosphate (R00966, EC 2.4.2.9). Catalysed by uracil phosphoribosyltransferase: upp (AJ82_19230); pyrimidine operon attenuation protein / uracil phosphoribosyltransferase: AJ82_08755.
- UMP <=> Uridine. UTP + Uridine <=> UDP + UMP (R00967). Catalysed by uridine kinase: AJ82_13800.
- UMP <=> Uridine. GTP + Uridine <=> GDP + UMP (R00968, EC 2.7.1.48). Catalysed by uridine kinase: AJ82_13800.
- UMP <=> Uridine. ITP + Uridine <=> IDP + UMP (R00970). Catalysed by uridine kinase: AJ82_13800.
- UMP <=> Uridine. dGTP + Uridine <=> dGDP + UMP (R01880). Catalysed by uridine kinase: AJ82_13800.
- UMP <=> Uridine. dTTP + Uridine <=> dTDP + UMP (R02097). Catalysed by uridine kinase: AJ82_13800.
- UMP <=> Uridine. dCTP + Uridine <=> dCDP + UMP (R02327). Catalysed by uridine kinase: AJ82_13800.
- UMP <=> Uridine. dUTP + Uridine <=> dUDP + UMP (R02332). Catalysed by uridine kinase: AJ82_13800.
- Thiamin diphosphate <=> Thiamin monophosphate. Thiamin diphosphate + H2O <=> Thiamin monophosphate + Orthophosphate (R00615, EC 3.6.1.-). Catalysed by ribosome biogenesis GTPase / thiamine phosphate phosphatase: AJ82_08940.
- Thiamin diphosphate <=> Thiamin triphosphate. Thiamin diphosphate + ADP <=> Thiamin triphosphate + AMP (R11319, EC 2.7.4.3). Catalysed by adenylate kinase: AJ82_00805.
